One subsystem of AGORA2 Clostridium botulinum E3 str Alaska E43, a genome-scale metabolic model of Clostridium botulinum E3 str Alaska E43, version 2.01: 18 reactions and 23 genes.

- N2-Acetyl-L-aminoadipyl-delta-phosphate + NADPH -> N2-Acetyl-L-aminoadipate semialdehyde + NADP+ + phosphate in the cytosol. Lysine biosynthesis AAA pathway 2/AcetylCoA to Lysine, encoded by CLH_RS10880 or WP_003370146.1.
- H2O + Lysopine + NADP+ <-> H+ + L-lysine + NADPH + Pyruvate in the cytosol. N2-(D-1-carboxylethyl)-L-lysine:NADP+ oxidoreductase (L-lysine-forming), encoded by WP_012451666.1 or CLH_RS16225.
- H+ + L-lysine -> 1,5-Diaminopentane + CO2 in the cytosol. lysine decarboxylase (EC 4.1.1.18), encoded by WP_012451323.1 or CLH_RS04560.
- 1,5-Diaminopentane + 2-Oxoglutarate -> L-glutamate + H2O + H+ + Piperideine in the cytosol. Cadaverine aminotranferase, no gene assigned.
- L-glutamate + H2O + H+ + 2,3,4,5-Tetrahydrodipicolinate -> LL-2,6-Diaminoheptanedioate + 2-Oxoglutarate in the cytosol. L,L-diaminopimelate aminotransferase (irreversible), encoded by 508767.5.2185.peg or 508767.5.3027.peg.
- LL-2,6-Diaminoheptanedioate <-> meso-2,6-Diaminoheptanedioate in the cytosol. diaminopimelate epimerase (EC 5.1.1.7), encoded by 508767.5.2664.peg.
- meso-2,6-Diaminoheptanedioate + H+ -> CO2 + L-lysine in the cytosol. diaminopimelate decarboxylase (EC 4.1.1.20), encoded by CLH_RS14635 or WP_012450156.1.
- 2-Oxoglutarate + N6-Acetyl-LL-2,6-diaminoheptanedioate <-> N Acetyl L 2 amino 6 oxopimelate + L-glutamate in the cytosol. Acetyl-L,L-diaminopimelate aminotransferase (EC 2.6.1.-), encoded by 508767.5.2518.peg or 508767.5.2973.peg.
- H2O + NAD+ + L-saccharopinate(1-) <-> L-allysine + L-glutamate + H+ + NADH in the cytosol. N6-(L-1,3-Dicarboxypropyl)-L-lysine:NAD+ oxidoreductase, encoded by WP_012450257.1.
- Acetyl-CoA + 2-Oxoglutarate + H2O -> CoA + H+ + Homocitrate in the cytosol. homocitrate synthase (EC 2.3.3.14), encoded by WP_003374309.1 or CLH_RS00540.
- 2 H2O + NAD+ + Piperideine -> 5-Aminopentanoate + H+ + NADH in the cytosol. Piperideine dehydrogenase (EC 1.5.1), no gene assigned.
- L-Aspartate 4-semialdehyde + Pyruvate <-> 4-hydroxy-tetrahydrodipicolinate + H2O + H+ in the cytosol. 4-hydroxy-tetrahydrodipicolinate synthase, encoded by 508767.5.2175.peg or 508767.5.3168.peg.
- 4-hydroxy-tetrahydrodipicolinate + H+ + NADH <-> H2O + NAD+ + 2,3,4,5-Tetrahydrodipicolinate in the cytosol. 4-hydroxy-tetrahydrodipicolinate reductase, encoded by 508767.5.2176.peg.
- D-lysine <-> 2,5-Diaminohexanoate in the cytosol. D-2,6-Diaminohexanoic acid 5,6-aminomutase, encoded by WP_012450677.1.
- 2,5-Diaminohexanoate + H2O + NADP+ <-> 2-Amino-5-oxohexanoate + H+ + NADPH + Ammonium in the cytosol. 2,5-Diaminohexanoate:NADP+ oxidoreductase (deaminating), encoded by WP_012451832.1.
- 2,5-Diaminohexanoate + H2O + NAD+ <-> 2-Amino-5-oxohexanoate + H+ + NADH + Ammonium in the cytosol. 2,5-Diaminohexanoate:NAD+ oxidoreductase (deaminating), encoded by WP_012451832.1.
- H2O + N6-Acetyl-LL-2,6-diaminoheptanedioate -> LL-2,6-Diaminoheptanedioate + Acetate in the cytosol. N-acetyl-L,L-diaminopimelate deacetylase irreversible, encoded by 508767.5.2114_17.peg.
- 2-oxoadipate(2-) + NAD+ + Ammonium <-> 2-aminomuconate(2-) + H2O + H+ + NADH in the cytosol. rxn01421, encoded by WP_012450277.1.

Genes: 508767.5.2185.peg, 508767.5.3027.peg, 508767.5.2176.peg, 508767.5.2175.peg, 508767.5.3168.peg, CLH_RS10880, WP_003370146.1, 508767.5.2518.peg, 508767.5.2973.peg, WP_012451666.1, CLH_RS16225, WP_012450677.1, WP_012451832.1, 508767.5.2114_17.peg, CLH_RS14635, WP_012450156.1, 508767.5.2664.peg, WP_003374309.1, CLH_RS00540, WP_012451323.1, CLH_RS04560, WP_012450257.1, WP_012450277.1

Subsystem: Lysine metabolism